One subsystem of BL (cumbof/muODE), a genome-scale metabolic model of an organism or community that the file does not name: 17 reactions and 3 genes.

1. ATP:2'-deoxy-5-hydroxymethylcytidine-5'-diphosphate phosphotransferase, EC 2.7.4.6
   ATP + 2'-Deoxy-5-hydroxymethylcytidine-5'-diphosphate <-> ADP + 2'-Deoxy-5-hydroxymethylcytidine-5'-triphosphate  (cytosol)
   KEGG R00139; MetaNetX MNXR106405

2. ATP:5-hydroxymethyldeoxycytidylate phosphotransferase, EC 2.7.4.12, 2.7.4.13, 2.7.4.9
   ADP + 2'-Deoxy-5-hydroxymethylcytidine-5'-diphosphate <-> H+ + ATP + 5-Hydroxymethyldeoxycytidylate  (cytosol)
   Genes: CP001095_1_170
   KEGG R00140; MetaNetX MNXR106406

3. ATP:UDP phosphotransferase, EC 2.7.4.6
   ATP + UDP <-> ADP + UTP  (cytosol)
   KEGG R00156; MetaNetX MNXR101935

4. ATP:GDP phosphotransferase, EC 2.7.4.6
   ATP + GDP <-> ADP + GTP  (cytosol)
   KEGG R00330; MetaNetX MNXR96119

5. ATP:nucleoside-diphosphate phosphotransferase, EC 2.7.4.6
   ATP + NDP <-> ADP + NTP  (cytosol)
   KEGG R00331; MetaNetX MNXR106478

6. ATP:CDP phosphotransferase, EC 2.7.4.6
   ATP + CDP <-> ADP + CTP  (cytosol)
   KEGG R00570; MetaNetX MNXR101936

7. ATP:IDP phosphotransferase, EC 2.7.4.6
   ATP + IDP <-> ADP + ITP  (cytosol)
   KEGG R00722; MetaNetX MNXR101941

8. ATP:dAMP phosphotransferase, EC 2.7.4.3
   H+ + ATP + dAMP <-> ADP + dADP  (cytosol)
   Genes: CP001095_1_2275
   KEGG R01547; MetaNetX MNXR96117

9. ATP:dADP phosphotransferase, EC 2.7.4.6
   ATP + dADP <-> ADP + dATP  (cytosol)
   KEGG R01137; MetaNetX MNXR101940

10. ATP:(d)GMP phosphotransferase, EC 2.7.4.12, 2.7.4.13, 2.7.4.9
   H+ + ATP + dGMP <-> ADP + dGDP  (cytosol)
   Genes: CP001095_1_170 or CP001095_1_741
   KEGG R02090; MetaNetX MNXR97320

11. ATP:dGDP phosphotransferase, EC 2.7.4.6
   ATP + dGDP <-> ADP + dGTP  (cytosol)
   KEGG R01857; MetaNetX MNXR96118

12. ATP:dTMP phosphotransferase, EC 2.7.4.12, 2.7.4.13, 2.7.4.9
   H+ + ATP + dTMP <-> ADP + dTDP  (cytosol)
   Genes: CP001095_1_170
   KEGG R02094; MetaNetX MNXR97804

13. ATP:dTDP phosphotransferase, EC 2.7.4.6
   ATP + dTDP <-> ADP + TTP  (cytosol)
   KEGG R02093; MetaNetX MNXR101937

14. ATP:dCDP phosphotransferase, EC 2.7.4.6
   ATP + dCDP <-> ADP + dCTP  (cytosol)
   KEGG R02326; MetaNetX MNXR101939

15. ATP:dUDP phosphotransferase, EC 2.7.4.6
   ATP + dUDP <-> ADP + dUTP  (cytosol)
   KEGG R02331; MetaNetX MNXR101938

16. ATP:dIDP phosphotransferase, EC 2.7.4.6
   ATP + dIDP <-> ADP + dITP  (cytosol)
   KEGG R03530; MetaNetX MNXR101934

17. ATP:deoxynucleoside-phosphate phosphotransferase, EC 2.7.4.12, 2.7.4.13, 2.7.4.9
   ATP + Deoxynucleoside phosphate <-> ADP + Deoxynucleoside diphosphate  (cytosol)
   Genes: CP001095_1_170

Subsystem: purine deoxyribonucleosides salvage